One subsystem of AGORA2 Actinobacillus pleuropneumoniae serovar 1 str 4074, a genome-scale metabolic model of Actinobacillus pleuropneumoniae serovar 1 str 4074, version 2.01: 4 reactions and 5 genes.

1. Retinol Dehydrogenase (All-Trans), EC 1.1.1.1, 1.1.1.105
   Nicotinamide adenine dinucleotide + All-trans-Retinol ⇌ proton + Nicotinamide adenine dinucleotide - reduced + All-trans-Retinal  (cytosol)
   Genes: APPSER1_RS10345 or APPSER1_RS05475

2. Retinol Isomerase (11-Cis), EC 5.2.1.7
   All-trans-Retinol ⇌ 11-cis-retinol  (cytosol)
   Genes: tpiA

3. Long-Chain-Alcohol O-Fatty-Acyltransferase, EC 2.3.1.75, 2.3.1.76, 2.3.1.135
   Palmitoyl-CoA (n-C16:0CoA) + 11-cis-retinol ⇌ 11-Cis-Retinyl-Palmitate + Coenzyme A  (cytosol)
   Genes: pta or APPSER1_RS03420

4. Acyl-CoA:retinol O-acyltransferase
   Acyl coenzyme A + All-trans-Retinol ⇌ Retinyl Ester + Coenzyme A + proton  (cytosol)
   Genes: pta or APPSER1_RS03420

Subsystem: Vitamin A metabolism